One subsystem of EMBL GEMs Clostridium cochlearium NLAE zl C224, a genome-scale metabolic model of Clostridium cochlearium NLAE zl C224: 8 reactions and 9 genes.
The model file names no subsystems; reactions are grouped by the subsystem or pathway that their identifiers have in BiGG, VMH, KEGG or MetaCyc, so a group may be only a fragment of its pathway.

reaction | equation | compartment | EC | gene rule | PMID
Alanine racemase | L-Alanine <=> D-Alanine | cytosol | 5.1.1.1 | WP_089867931.1 | -
L-alanine transaminase | 2-Oxoglutarate + L-Alanine <=> L-Glutamate + Pyruvate | cytosol | 2.6.1.2 | WP_089864308.1 or WP_089865456.1 | -
Aspartate transaminase | 2-Oxoglutarate + L-Aspartate <=> L-Glutamate + Oxaloacetate | cytosol | 2.6.1.1 | CKV72_RS02810 or WP_089864269.1 or WP_089864308.1 or WP_089865456.1 | -
E L-alanine-alpha-keto acid aminotransferase | L-Alanine + Oxaloacetate <=> L-Aspartate + Pyruvate | cytosol | 2.6.1.12 | CKV72_RS02810 | -
Asparagine synthase (glutamine-hydrolysing) | L-Aspartate + ATP + L-Glutamine + H2O => AMP + L-Asparagine + L-Glutamate + H+ + Diphosphate | cytosol | 6.3.5.4 | WP_089866854.1 | -
L-asparaginase | L-Asparagine + H2O => L-Aspartate + Ammonium | cytosol | 3.5.1.38 | WP_089867813.1 | -
Asparagine synthetase | L-Aspartate + ATP + Ammonium => AMP + L-Asparagine + H+ + Diphosphate | cytosol | 6.3.1.1 | WP_089863120.1 | -
L-aspartase | L-Aspartate => Fumarate + Ammonium | cytosol | 4.3.1.1 | WP_089863072.1 | -

Subsystem: Alanine and Aspartate Metabolism